Fatty Acid Degradation in an organism or community that the file does not name
Subsystem of GCF_020709235.1 (pascalaldo/bigg_models_data), a genome-scale metabolic model of an organism or community that the file does not name. It holds 4 reactions and 1 gene.
The model file names no subsystems; reactions are grouped by the subsystem or pathway that their identifiers have in BiGG, VMH, KEGG or MetaCyc, so a group may be only a fragment of its pathway.

- Crotonoyl-CoA + H+ + NADH -> Butanoyl-CoA + NAD+ in the cytosol. Acyl-CoA dehydrogenase (butanoyl-CoA) (EC 1.3.1.44, 1.3.1.9, 1.3.99.2), encoded by CLOINNGCF_020709235_14560.
- H+ + Trans-Hex-2-enoyl-CoA + NADH <-> Hexanoyl-CoA (n-C6:0CoA) + NAD+ in the cytosol. Acyl-CoA dehydrogenase (hexanoyl-CoA) (EC 1.3.1.44), encoded by CLOINNGCF_020709235_14560.
- NAD+ + Octanoyl-CoA (n-C8:0CoA) <-> H+ + NADH + Trans-Oct-2-enoyl-CoA in the cytosol. Acyl-CoA dehydrogenase (octanoyl-CoA) (EC 1.3.99.3), encoded by CLOINNGCF_020709235_14560.
- NAD+ + Tetradecanoyl-CoA (n-C14:0CoA) <-> H+ + NADH + Trans-Tetradec-2-enoyl-CoA in the cytosol. Acyl-CoA dehydrogenase (tetradecanoyl-CoA) (EC 1.3.99.3), encoded by CLOINNGCF_020709235_14560.